One subsystem of AGORA2 Escherichia coli P0298942 10, a genome-scale metabolic model of Escherichia coli P0298942 10, version 2.01: 35 reactions and 30 genes.

1. 5-deoxyadenosine nuclosidase
   5-Deoxyadenosine + H2O -> 5-deoxyribose + Adenine  (cytosol)

2. Trans-aconitate methyltransferase, EC 2.1.1.144
   trans-Aconitate + S-Adenosyl-L-methionine -> E-3-carboxy-2-pentenedioate 6-methyl ester + S-Adenosyl-L-homocysteine  (cytosol)
   Genes: ECP029894210_RS10285

3. acetylornithine transaminase, EC 2.6.1.11
   N(2)-acetyl-L-ornithine + 2-Oxoglutarate <-> 2-acetamido-5-oxopentanoate + L-glutamate  (cytosol)
   Genes: 1116147.3.4718_7.peg

4. glutamate 5-kinase, EC 2.7.2.11
   ATP + L-glutamate -> ADP + L-Glutamate 5-phosphate  (cytosol)
   Genes: 1116147.3.683.peg

5. Glutamate-5-semialdehyde dehydrogenase, reversible, EC 1.2.1.41
   L-Glutamate 5-phosphate + H+ + NADPH <-> L-Glutamate 5-semialdehyde + NADP+ + phosphate  (cytosol)
   Genes: ECP029894210_RS03340

6. ornithine transacetylase, EC 2.3.1.35
   N(2)-acetyl-L-ornithine + L-glutamate <-> N-acetyl-L-glutamate(2-) + Ornithine  (cytosol)
   Genes: 1116147.3.4717_17.peg

7. acetylglutamate kinase, EC 2.7.2.8
   N-acetyl-L-glutamate(2-) + ATP -> N-acetyl-L-gamma-glutamyl phosphate(3-) + ADP  (cytosol)
   Genes: ECP029894210_RS23545

8. Adenosylmethionine Decarboxylase, EC 4.1.1.50
   S-Adenosyl-L-methionine + H+ -> S-Adenosylmethioninamine + CO2  (cytosol)
   Genes: ECP029894210_RS02570

9. allophanate hydrolase, EC 3.5.1.54
   Allophanate + H2O + 3 H+ -> 2 CO2 + 2 Ammonium  (cytosol)
   Genes: ECP029894210_RS05645 and ECP029894210_RS05650

10. amidase, EC 3.5.1.4
   4-Guanidinobutanamide + H2O -> 4-Guanidinobutanoate + Ammonium  (cytosol)
   Genes: ECP029894210_RS03220

11. amidase, EC 3.5.1.4
   H2O + 2-Phenylacetamide -> Ammonium + phenylacetate  (cytosol)
   Genes: ECP029894210_RS03220

12. amidase, EC 3.5.1.4
   Acetamide + H2O -> Acetate + Ammonium  (cytosol)
   Genes: ECP029894210_RS03220

13. amidase, EC 3.5.1.4
   Acrylamide + H2O -> acrylate + Ammonium  (cytosol)
   Genes: ECP029894210_RS03220

14. arginine decarboxylase, EC 4.1.1.19
   L-arginine + H+ -> agmatinium(2+) + CO2  (cytosol)
   Genes: ECP029894210_RS24350 or ECP029894210_RS17480

15. agmatinase, EC 3.5.3.11
   agmatinium(2+) + H2O -> Putrescine + Urea  (cytosol)
   Genes: ECP029894210_RS17475

16. Putrescine Transaminase, EC 2.6.1.29
   2-Oxoglutarate + Putrescine -> 4-Aminobutanal + L-glutamate  (cytosol)
   Genes: ECP029894210_RS18855

17. Arginine succinyltransferase, EC 2.3.1.109
   L-arginine + Succinyl-CoA -> CoA + H+ + N2-Succinyl-L-arginine  (cytosol)
   Genes: ECP029894210_RS11300

18. Succinylarginine dihydrolase, EC 2.6.1.69
   2 H2O + 2 H+ + N2-Succinyl-L-arginine -> CO2 + 2 Ammonium + N2-Succinyl-L-ornithine  (cytosol)
   Genes: ECP029894210_RS11290

19. Succinylornithine transaminase, EC 2.6.1.81
   2-Oxoglutarate + N2-Succinyl-L-ornithine -> L-glutamate + N2-Succinyl-L-glutamate 5-semialdehyde  (cytosol)
   Genes: ECP029894210_RS11305

20. Succinylglutamic semialdehyde dehydrogenase, EC 1.2.1.71
   H2O + NAD+ + N2-Succinyl-L-glutamate 5-semialdehyde -> 2 H+ + NADH + N2-Succinyl-L-glutamate  (cytosol)
   Genes: ECP029894210_RS28945 or ECP029894210_RS11295

21. Succinylglutamate desuccinylase, EC 3.5.1.96
   H2O + N2-Succinyl-L-glutamate -> L-glutamate + Succinate  (cytosol)
   Genes: ECP029894210_RS11285

22. Carbamate kinase
   ATP + CO2 + Ammonium -> ADP + Carbamoyl phosphate + 2 H+  (cytosol)
   Genes: ECP029894210_RS03625 or ECP029894210_RS04700

23. L-Erythro-4-Hydroxyglutamate:2-Oxoglutarate Aminotransferase, EC 2.6.1.1
   2-Oxoglutarate + erythro-4-hydroxy-L-glutamate(1-) -> 4-hydroxy-2-oxoglutarate(2-) + L-glutamate  (cytosol)
   Genes: ECP029894210_RS07030

24. 2-dehydro-3-deoxy-phosphogluconate aldolase, EC 4.1.2.14
   4-hydroxy-2-oxoglutarate(2-) <-> glyoxylate + Pyruvate  (cytosol)
   Genes: ECP029894210_RS11875 and ECP029894210_RS11875

25. gamma-glutamyl-gamma aminobutyric acid dehydrogenase, EC 1.2.1.-
   gamma-glutamyl-gamma-butyraldehyde + H2O + NADP+ <-> gamma-glutamyl-gamma aminobutyric acid + 2 H+ + NADPH  (cytosol)
   Genes: ECP029894210_RS09195

26. Gamma-glutamyl-gamma aminobutyric acid dehydrogenase, NAD, EC 1.2.1.-
   gamma-glutamyl-gamma-butyraldehyde + H2O + NAD+ <-> gamma-glutamyl-gamma aminobutyric acid + 2 H+ + NADH  (cytosol)
   Genes: ECP029894210_RS09195

27. methylthioadenosine nucleosidase, EC 3.2.2.16
   5-Methylthioadenosine + H2O -> 5-Methylthio-D-ribose + Adenine  (cytosol)
   Genes: ECP029894210_RS02770 and ECP029894210_RS02770

28. L-ProlineNADP+ 5-oxidoreductase, EC 1.5.1.2
   NADP+ + L-proline <-> 1-Pyrroline-5-carboxylate + 2 H+ + NADPH  (cytosol)
   Genes: ECP029894210_RS03980

29. L-ProlineNAD+ 5-Oxidoreductase, EC 1.5.1.2, 1.5.99.8
   NAD+ + L-proline -> 1-Pyrroline-5-carboxylate + 2 H+ + NADH  (cytosol)
   Genes: ECP029894210_RS03980

30. Proline Dehydrogenase, EC 1.5.-.-, 1.5.99.8
   FAD + L-proline -> 1-Pyrroline-5-carboxylate + FADH2 + H+  (cytosol)
   Genes: ECP029894210_RS07480

31. Proline dehydrogenase (trans-4-Hydroxy-L-proline), EC 1.5.99.8
   trans-4-hydroxy-L-proline + FAD <-> L-1-Pyrroline-3-hydroxy-5-carboxylate + FADH2 + H+  (cytosol)
   Genes: ECP029894210_RS07480

32. Glutathionylspermidine amidase, EC 3.5.1.78
   Glutathionylspermidine + H2O -> Reduced glutathione + Spermidine  (cytosol)
   Genes: ECP029894210_RS18425

33. Glutathionylspermidine synthetase, EC 6.3.1.8
   ATP + Reduced glutathione + Spermidine -> ADP + Glutathionylspermidine + H+ + phosphate  (cytosol)
   Genes: ECP029894210_RS18425

34. Spermidine acetyltransferase, EC 2.3.1.57
   Acetyl-CoA + Spermidine -> N(1)-acetylspermidinium(2+) + CoA + H+  (cytosol)
   Genes: ECP029894210_RS10445

35. Spermidine acetyltransferase (N8), EC 2.3.1.57, 2.6.1.29
   Acetyl-CoA + Spermidine -> CoA + H+ + N(8)-acetylspermidinium(2+)  (cytosol)
   Genes: ECP029894210_RS10445

Subsystem: Arginine and proline metabolism